Drug metabolism in Staphylococcus epidermidis VCU123
Subsystem of AGORA2 Staphylococcus epidermidis VCU123, a genome-scale metabolic model of Staphylococcus epidermidis VCU123, version 2.01. It holds 4 reactions and 3 genes.

1. 5-aminosalicylic acid acetylation (AC5ASAe)
   5-Aminosalicylic Acid (Mesalamine) [extracellular space] + Acetyl-CoA [cytosol] => N-Acetyl-5-Aminosalicylic Acid [extracellular space] + CoA [cytosol]
   Genes: 904340.3.1447_49.peg

2. Glycerone Phosphate Phosphohydrolase (Fostamatinib) (ALKP_R788e)
   O2 [extracellular space] + R788 (Fostamatinib) [extracellular space] => CO2 [extracellular space] + H+ [cytosol] + phosphate [cytosol] + R406 [extracellular space]
   Genes: 904340.3.691.peg

3. Cytidine Deaminase (Gemcitabine) (DFDCYTDD)
   Gemcitabine + H2O + H+ => 2,2-Difluorodeoxyuridine + Ammonium  (cytosol)
   Genes: 904340.3.603.peg

4. 5-aminosalicylic acid acetylation (ISNZDAe)
   Acetyl-CoA [cytosol] + Isoniazid [extracellular space] <=> N-Acetylisoniazid [extracellular space] + CoA [cytosol]
   Genes: 904340.3.1447_49.peg

Genes: 904340.3.1447_49.peg, 904340.3.691.peg, 904340.3.603.peg